One subsystem of HB (cumbof/muODE), a genome-scale metabolic model of an organism or community that the file does not name: 4 reactions and 5 genes.

reaction | equation | compartment | EC | gene rule | PMID
BAI3OXO-OXRED-RXN | NAD + 3-dehydrocholoyl-CoA -> H+ + NADH + 3-dehydro-delta4-choloyl-CoA | cytosol | 1.3.1.115 | DS996841_1_160 or DS996841_1_206 or DS996841_1_207 or DS996842_1_287 or DS996844_1_12 | -
3-dehydro-bile acid Δ4,6-reductase | H+ + NADH + 12alpha-Hydroxy-3-oxochola-4,6-dienoate -> NAD + 12-alpha-hydroxy-3 oxochol-4-enoate | cytosol | 1.3.1.116 | DS996841_1_160 or DS996841_1_206 or DS996841_1_207 or DS996842_1_287 or DS996844_1_12 | -
3-oxocholoyl-CoA 4-desaturase | NAD + 3-dehydrochenodeoxycholoyl-CoA <-> H+ + NADH + 7alpha-hydroxy-3-oxochol-4-en-24-oyl-CoA | cytosol | 1.3.1.115 | DS996841_1_160 or DS996841_1_206 or DS996841_1_207 or DS996842_1_287 or DS996844_1_12 | -
3-dehydro-bile acid Δ4,6-reductase | H+ + NADH + 3-oxochol-4,6-dienoate-c0 -> NAD + 3-oxochol-4-en-24-oate-c0 | cytosol | 1.3.1.116 | DS996841_1_160 or DS996841_1_206 or DS996841_1_207 or DS996842_1_287 or DS996844_1_12 | -

Subsystem: BAI-PWY